CDP-diacylglycerol biosynthesis III in an organism or community that the file does not name
Subsystem of L_lactis_NZ9000 (DriesClose/Validation-PaRMMoSaHN), a genome-scale metabolic model of an organism or community that the file does not name. It holds 34 reactions and 3 genes.

- H+ + NADH + Glycerone-phosphate => NAD + Glycerol-3-phosphate in the cytosol. sn-Glycerol-3-phosphate:NAD+ 2-oxidoreductase (EC 1.1.1.8), encoded by KDHFCO_05840.
- H+ + NADPH + Glycerone-phosphate => NADP + Glycerol-3-phosphate in the cytosol. sn-Glycerol-3-phosphate:NADP+ 2-oxidoreductase (EC 1.1.1.94), encoded by KDHFCO_05840.
- Acyl-CoA + 2-Acyl-sn-glycerol 3-phosphate => H+ + CoA + 1,2-diacyl-sn-glycerol 3-phosphate in the cytosol. Acyl-CoA:2-acyl-sn-glycerol-3-phosphate O-acyltransferase (EC 2.3.1.51), encoded by KDHFCO_00630.
- CTP + 1,2-diacyl-sn-glycerol 3-phosphate <=> PPi + H+ + CDP-diacylglycerol in the cytosol. CTP:phosphatidate cytidyltransferase (EC 2.7.7.41), encoded by KDHFCO_12530.
- H+ + Dodecanoyl-ACP + 1-dodecanoyl-sn-glycerol 3-phosphate => ACP + 1,2-didodecanoyl-sn-glycerol 3-phosphate in the cytosol. 1-tetradecanoyl-sn-glycerol 3-phosphate O-acyltransferase (n-C12:0) (EC 2.3.1.51), encoded by KDHFCO_00630.
- H+ + Myristoyl-ACP + 1-tetradecanoyl-sn-glycerol 3-phosphate <=> ACP + 1,2-ditetradecanoyl-sn-glycerol 3-phosphate in the cytosol. 1-tetradecanoyl-sn-glycerol 3-phosphate O-acyltransferase (n-C14:0) (EC 2.3.1.51), encoded by KDHFCO_00630.
- CTP + 1,2-ditetradecanoyl-sn-glycerol 3-phosphate => PPi + H+ + CDP-1,2-ditetradecanoylglycerol in the cytosol. CDP-diacylglycerol synthetase (n-C14:0) (EC 2.7.7.41), encoded by KDHFCO_12530.
- CTP + 1,2-didodecanoyl-sn-glycerol 3-phosphate => PPi + H+ + CDP-1,2-didodecanoylglycerol in the cytosol. CDP-diacylglycerol synthetase (n-C12:0) (EC 2.7.7.41), encoded by KDHFCO_12530.
- Tetradecenoyl-ACP + 1-tetradec-7-enoyl-sn-glycerol 3-phosphate => ACP + 1,2-ditetradec-7-enoyl-sn-glycerol 3-phosphate in the cytosol. 1-tetradec-7-enoyl-sn-glycerol 3-phosphate O-acyltransferase (n-C14:1) (EC 2.3.1.51), encoded by KDHFCO_00630.
- CTP + 1,2-ditetradec-7-enoyl-sn-glycerol 3-phosphate => PPi + H+ + CDP-1,2-ditetradec-7-enoylglycerol in the cytosol. CDP-diacylglycerol synthetase (n-C14:1) (EC 2.7.7.41), encoded by KDHFCO_12530.
- Palmitoyl-ACP + 1-hexadecanoyl-sn-glycerol 3-phosphate => ACP + 1,2-dihexadecanoyl-sn-glycerol 3-phosphate in the cytosol. 1-hexadecanoyl-sn-glycerol 3-phosphate O-acyltransferase (n-C16:0) (EC 2.3.1.51), encoded by KDHFCO_00630.
- CTP + 1,2-dihexadecanoyl-sn-glycerol 3-phosphate => PPi + H+ + CDP-1,2-dihexadecanoylglycerol in the cytosol. CDP-diacylglycerol synthetase (n-C16:0) (EC 2.7.7.41), encoded by KDHFCO_12530.
- Hexadecenoyl-ACP + 1-hexadec-9-enoyl-sn-glycerol 3-phosphate => ACP + 1,2-dihexadec-9-enoyl-sn-glycerol 3-phosphate in the cytosol. 1-hexadec-7-enoyl-sn-glycerol 3-phosphate O-acyltransferase (n-C16:1) (EC 2.3.1.51), encoded by KDHFCO_00630.
- CTP + 1,2-dihexadec-9-enoyl-sn-glycerol 3-phosphate => PPi + H+ + CDP-1,2-dihexadec-9-enoylglycerol in the cytosol. CDP-diacylglycerol synthetase (n-C16:1) (EC 2.7.7.41), encoded by KDHFCO_12530.
- H+ + Octadecanoyl-ACP + 1-octadecanoyl-sn-glycerol 3-phosphate => ACP + 1,2-dioctadecanoyl-sn-glycerol 3-phosphate in the cytosol. 1-octadecanoyl-sn-glycerol 3-phosphate O-acyltransferase (n-C18:0) (EC 2.3.1.51), encoded by KDHFCO_00630.
- CTP + 1,2-dioctadecanoyl-sn-glycerol 3-phosphate => PPi + H+ + CDP-1,2-dioctadecanoylglycerol in the cytosol. CDP-diacylglycerol synthetase (n-C18:0) (EC 2.7.7.41), encoded by KDHFCO_12530.
- Octadecenoyl-ACP + 1-octadec-11-enoyl-sn-glycerol 3-phosphate => ACP + 1,2-dioctadec-11-enoyl-sn-glycerol 3-phosphate in the cytosol. 1-octadec-7-enoyl-sn-glycerol 3-phosphate O-acyltransferase (n-C18:1) (EC 2.3.1.51), encoded by KDHFCO_00630.
- CTP + 1,2-dioctadec-11-enoyl-sn-glycerol 3-phosphate => PPi + H+ + CDP-1,2-dioctadec-11-enoylglycerol in the cytosol. CDP-diacylglycerol synthetase (n-C18:1) (EC 2.7.7.41), encoded by KDHFCO_12530.
- Palmitoyl-CoA + 1-hexadecanoyl-sn-glycerol 3-phosphate => CoA + 1,2-dihexadecanoyl-sn-glycerol 3-phosphate in the cytosol. palmitoyl-1-acylglycerol-3-phosphate O-acyltransferase (EC 2.3.1.51), encoded by KDHFCO_00630.
- H+ + Myristoyl-CoA + 1-tetradecanoyl-sn-glycerol 3-phosphate => CoA + 1,2-ditetradecanoyl-sn-glycerol 3-phosphate in the cytosol. myristoyl-1-acylglycerol-3-phosphate O-acyltransferase (EC 2.3.1.51), encoded by KDHFCO_00630.
- H+ + strcoa + 1-octadecanoyl-sn-glycerol 3-phosphate => CoA + 1,2-dioctadecanoyl-sn-glycerol 3-phosphate in the cytosol. stearoyl-1-acylglycerol-3-phosphate O-acyltransferase (EC 2.3.1.51), encoded by KDHFCO_00630.
- fa11coa + 1-isoheptadecanoyl-sn-glycerol 3-phosphate => H+ + CoA + 1,2-diisoheptadecanoyl-sn-glycerol 3-phosphate in the cytosol. isoheptadecanoyl-1-acylglycerol-3-phosphate O-acyltransferase (EC 2.3.1.51), encoded by KDHFCO_00630.
- CTP + 1,2-diisoheptadecanoyl-sn-glycerol 3-phosphate <=> PPi + H+ + CDP-1,2-diisoheptadecanoylglycerol in the cytosol. isoheptadecanoyl-phosphatidate cytidylyltransferase (EC 2.7.7.41), encoded by KDHFCO_12530.
- fa12coa + 1-anteisoheptadecanoyl-sn-glycerol 3-phosphate => H+ + CoA + 1,2-dianteisoheptadecanoyl-sn-glycerol 3-phosphate in the cytosol. anteisoheptadecanoyl-1-acylglycerol-3-phosphate O-acyltransferase (EC 2.3.1.51), encoded by KDHFCO_00630.
- CTP + 1,2-dianteisoheptadecanoyl-sn-glycerol 3-phosphate <=> PPi + H+ + CDP-1,2-dianteisoheptadecanoylglycerol in the cytosol. anteisoheptadecanoyl-phosphatidate cytidylyltransferase (EC 2.7.7.41), encoded by KDHFCO_12530.
- fa1coa + 1-isotetradecanoyl-sn-glycerol 3-phosphate => H+ + CoA + 1,2-diisotetradecanoyl-sn-glycerol 3-phosphate in the cytosol. isotetradecanoyl-1-acylglycerol-3-phosphate O-acyltransferase (EC 2.3.1.51), encoded by KDHFCO_00630.
- CTP + 1,2-diisotetradecanoyl-sn-glycerol 3-phosphate <=> PPi + H+ + CDP-1,2-diisotetradecanoylglycerol in the cytosol. isotetradecanoyl-phosphatidate cytidylyltransferase (EC 2.7.7.41), encoded by KDHFCO_12530.
- fa3coa + 1-isopentadecanoyl-sn-glycerol 3-phosphate => H+ + CoA + 1,2-diisopentadecanoyl-sn-glycerol 3-phosphate in the cytosol. isopentadecanoyl-1-acylglycerol-3-phosphate O-acyltransferase (EC 2.3.1.51), encoded by KDHFCO_00630.
- CTP + 1,2-diisopentadecanoyl-sn-glycerol 3-phosphate <=> PPi + H+ + CDP-1,2-diisopentadecanoylglycerol in the cytosol. isopentadecanoyl-phosphatidate cytidylyltransferase (EC 2.7.7.41), encoded by KDHFCO_12530.
- fa4coa + 1-anteisopentadecanoyl-sn-glycerol 3-phosphate => H+ + CoA + 1,2-dianteisopentadecanoyl-sn-glycerol 3-phosphate in the cytosol. anteisopentadecanoyl-1-acylglycerol-3-phosphate O-acyltransferase (EC 2.3.1.51), encoded by KDHFCO_00630.
- CTP + 1,2-dianteisopentadecanoyl-sn-glycerol 3-phosphate <=> PPi + H+ + CDP-1,2-dianteisopentadecanoylglycerol in the cytosol. anteisopentadecanoyl-phosphatidate cytidylyltransferase (EC 2.7.7.41), encoded by KDHFCO_12530.
- fa6coa + 1-isohexadecanoyl-sn-glycerol 3-phosphate => H+ + CoA + 1,2-diisohexadecanoyl-sn-glycerol 3-phosphate in the cytosol. isohexadecanoyl-1-acylglycerol-3-phosphate O-acyltransferase (EC 2.3.1.51), encoded by KDHFCO_00630.
- CTP + 1,2-diisohexadecanoyl-sn-glycerol 3-phosphate <=> PPi + H+ + CDP-1,2-diisohexadecanoylglycerol in the cytosol. isohexadecanoyl-phosphatidate cytidylyltransferase (EC 2.7.7.41), encoded by KDHFCO_12530.
- CTP + 2-O-(3’-hydroxy)geranyl-3-O-geranyl-sn-glycerol => PPi + CDP-2-O-(3’-hydroxy)geranyl-3-O-geranyl-sn-glycerol in the cytosol. CDP-2-O-(3'-hydroxy)geranyl-3-O-geranyl-sn-glycerol synthase (EC 2.7.7.41), encoded by KDHFCO_12530.